bin_038 (David-Lee86/min-com-choc): Reactions with no subsystem (part 2 of 6)
Organism: an organism or community that the file does not name
930 reactions and 906 genes.

179. 7,8-dihydropteroate:L-glutamate ligase (ADP-forming) (DIHYDROFOLATESYNTH-RXN)
   L-glutamate + 7,8-dihydropteroate + ATP → H+ + 7,8-dihydrofolate monoglutamate + phosphate + ADP  (cytosol)
   Genes: (bin_038_contig44_201324_201851_-) or (bin_038_contig44_202328_202546_-) or (bin_038_contig44_201888_202244_-)

180. D(-)-tartrate dehydratase (D--TARTRATE-DEHYDRATASE-RXN)
   D-tartrate ⇌ H2O + oxaloacetate  (cytosol)
   Genes: bin_038_contig2_268797_270440_-

181. S-adenosylmethionine:tRNA ribosyltransferase-isomerase (RXN0-1342)
   S-adenosyl-L-methionine + a 7-aminomethyl-7-deazaguanosine34 in tRNA ⇌ an epoxyqueuosine34 in tRNA + adenine + L-methionine + H+  (cytosol)
   Genes: (bin_038_contig44_125090_125965_-) or (bin_038_contig44_125955_126212_-)

182. RXN-15139
   adenine + 2 hydroxyl radical → isoguanine + H2O  (cytosol)

183. RXN0-7187
   L-methionine + hydrogen peroxide → L-methionine-(S)-S-oxide + H2O  (cytosol)

184. L-methionine S-oxide reductase (H2O2) (RXN0-6721)
   L-methionine + hydrogen peroxide → L-methionine S-oxide + H2O  (cytosol)

185. RXN0-7188
   L-methionine + hydrogen peroxide → L-methionine-(R)-S-oxide + H2O  (cytosol)

186. 10-formyltetrahydrofolate:L-methionyl-tRNA N-formyltransferase (METHIONYL-TRNA-FORMYLTRANSFERASE-RXN)
   an N10-formyltetrahydrofolate + an L-methionyl-[initiator tRNAMet] ⇌ a tetrahydrofolate + an N-formyl-L-methionyl-[initiator tRNAmet] + H+  (cytosol)
   Genes: (bin_038_contig44_101721_101903_-) or (bin_038_contig44_101926_102693_-) or (bin_038_contig6_2240019_2240237_+) or (bin_038_contig6_2240255_2241109_+)

187. rxn07475 (RXN0-1862)
   UDP-4-amino-4-deoxy-β-L-arabinopyranose + an N10-formyltetrahydrofolate ⇌ UDP-4-deoxy-4-formamido-β-L-arabinopyranose + a tetrahydrofolate + H+  (cytosol)
   Genes: (bin_038_contig25_47561_48715_+) or (bin_038_contig25_46734_47531_+)

188. formaldehyde thf binding (RXN-2881)
   formaldehyde + a tetrahydrofolate → a 5,10-methylenetetrahydrofolate + H2O  (cytosol)

189. rxn07476 (RXN0-3521)
   UDP-4-deoxy-4-formamido-β-L-arabinopyranose + di-trans,octa-cis-undecaprenyl phosphate ⇌ 4-deoxy-4-formamido-α-L-arabinopyranosyl ditrans,octacis-undecaprenyl phosphate + UDP  (cytosol)
   Genes: bin_038_contig25_45754_46734_+

190. protein-disulfide reductase (NAD(P)) (1.6.4.4-RXN)
   a protein with a disulfide bond + NAD(P)H + H+ → a protein with reduced L-cysteine residues + NAD(P)+  (cytosol)
   Genes: bin_038_contig41_138251_138571_-

191. protein-disulfide reductase (DISULFOXRED-RXN)
   a [disulfide-bond carrier protein] carrying a disulfide bond + a protein with reduced L-cysteine residues → a [disulfide-bond carrier protein] with reduced L-cysteine residues + a protein with a disulfide bond  (cytosol)
   Genes: (bin_038_contig6_1659139_1659666_+) or (bin_038_contig6_1659914_1660291_+) or (bin_038_contig6_1085742_1087508_-) or (bin_038_contig41_138251_138571_-) or (bin_038_contig11_131087_131611_-)

192. hydroxypyruvate reductase (NADP+) (RXN0-300)
   D-glycerate + NADP+ ⇌ H+ + hydroxypyruvate + NADPH  (cytosol)
   Genes: (bin_038_contig16_142955_144085_-) or (bin_038_contig2_260281_261414_+)

193. RXN-20152
   a [protein] S-acyl-L-cysteine + CoA → a [protein]-L-cysteine + an acyl-CoA  (cytosol)

194. RXN-17633
   methylglyoxal + a [protein]-L-cysteine → an S-(1-hydroxy-2-oxopropyl)-[protein]-L-cysteine  (cytosol)

195. RXN0-2023
   a uridine34 in tRNA + a [tRNA-uridine 2-sulfurtransferase]-S-sulfanyl-L-cysteine + ATP + a reduced two electron carrier → a 2-thiouridine34 in tRNA + a [tRNA-uridine 2-sulfurtransferase]-L-cysteine + AMP + diphosphate + an oxidized electron carrier + H+  (cytosol)
   Genes: (bin_038_contig2_231225_231629_-) or (bin_038_contig2_231629_232300_-)

196. O3-Acetyl-L-serine acetate-lyase (adding hydrogen sulfide) (ACSERLY-RXN)
   O-acetyl-L-serine + hydrogen sulfide ⇌ L-cysteine + acetate + H+  (cytosol)
   Genes: (bin_038_contig25_54422_54685_-) or (bin_038_contig25_39381_40349_+) or (bin_038_contig6_1471305_1471898_-) or (bin_038_contig6_1470473_1471258_-) or (bin_038_contig25_54595_55050_-)

197. RXN-22319
   acetic acid ⇌ acetate + H+  (cytosol)

198. IscS (RXN0-308)
   L-cysteine + an [L-cysteine desulfurase]-L-cysteine ⇌ L-alanine + an [L-cysteine desulfurase]-S-sulfanyl-L-cysteine  (cytosol)

199. RXN-22697
   an [L-cysteine desulfurase]-S-sulfanyl-L-cysteine + a [molybdopterin synthase sulfurtransferase]-L-cysteine → an [L-cysteine desulfurase]-L-cysteine + a [molybdopterin synthase sulfurtransferase]-S-sulfanyl-L-cysteine  (cytosol)

200. cystathionine gamma-lyase (LCYSDESULF-RXN)
   L-cysteine + H2O → pyruvate + hydrogen sulfide + ammonium  (cytosol)
   Genes: (bin_038_contig16_134070_135248_-) or (bin_038_contig25_54422_54685_-) or (bin_038_contig25_39381_40349_+) or (bin_038_contig44_243396_244541_-) or (bin_038_contig25_54595_55050_-) or (bin_038_contig44_243122_243403_-) or (bin_038_contig44_242245_243111_-) or (bin_038_contig41_138643_139764_-)

201. RXN-22286
   hydrosulfide + H+ ⇌ hydrogen sulfide  (cytosol)

202. RXN0-5468
   a reduced thioredoxin + a [2-Cys peroxiredoxin] with a disulfide bond → an oxidized thioredoxin + a [2-Cys peroxiredoxin] with reduced L-cysteine residues  (cytosol)

203. RXN-19953
   a [2-Cys peroxiredoxin] with reduced L-cysteine residues + an organic hydroperoxide → a [2-Cys peroxiredoxin] with hydroxylated L-cysteine + an alcohol  (cytosol)

204. RXN-19954
   a [2-Cys peroxiredoxin] with hydroxylated L-cysteine → a [2-Cys peroxiredoxin] with a disulfide bond + H2O  (cytosol)

205. RXN-20688
   a reduced glutaredoxin + a [2-Cys peroxiredoxin] with a disulfide bond → an oxidized glutaredoxin + a [2-Cys peroxiredoxin] with reduced L-cysteine residues  (cytosol)

206. glutaredoxin reductase (glutathione) (PRODISULFREDUCT-A-RXN)
   2 glutathione + an oxidized glutaredoxin → glutathione disulfide + a reduced glutaredoxin  (cytosol)

207. RXN-20687
   a reduced glutaredoxin + an organic hydroperoxide → an oxidized glutaredoxin + H2O + an alcohol  (cytosol)
   Genes: (bin_038_contig6_2245171_2245671_+) or (bin_038_contig25_80269_80733_+) or (bin_038_contig6_2244873_2245244_+)

208. arsenate reductase (glutaredoxin) (RXN-982)
   arsenate + glutathione + a reduced glutaredoxin + 2 H+ → arsenous acid + a [glutaredoxin]-glutathione disulfide + H2O  (cytosol)
   Genes: bin_038_contig25_71626_72009_+

209. arsenite efflux via ATP hydrolysis (3.6.3.16-RXN)
   ATP [cytosol] + arsenous acid [cytosol] + H2O [cytosol] → ADP [cytosol] + arsenous acid [extracellular] + phosphate [cytosol] + H+ [cytosol]
   Genes: (bin_038_contig6_1872524_1872787_+) or (bin_038_contig6_1871577_1872425_+)

210. RXN-22315
   arsenous acid ⇌ arsenite + H+  (cytosol)

211. RXN-22316
   arsenite ⇌ arsenite2- + H+  (cytosol)

212. RXN-22317
   arsenite2- ⇌ arsenite3- + H+  (cytosol)

213. RXN-21019
   arsenous acid + 3 glutathione → arsenic triglutathione + 3 H2O  (cytosol)

214. RXN-21026
   S-glutathionyl-thiarsahydroxy-[arsenate reductase] + a reduced glutaredoxin → S-arsorososulfanethiol-[arsenate reductase] + a [glutaredoxin]-glutathione disulfide + H2O  (cytosol)

215. RXN-21027
   S-arsorososulfanethiol-[arsenate reductase] + 2 H2O → an [arsenate reductase]-L-cysteine + arsenite + H+  (cytosol)

216. RXN-21024
   an [arsenate reductase]-L-cysteine + arsenate + H+ → thiarsahydroxy-[arsenate reductase] + H2O  (cytosol)

217. RXN-21025
   thiarsahydroxy-[arsenate reductase] + glutathione + H+ → S-glutathionyl-thiarsahydroxy-[arsenate reductase] + H2O  (cytosol)

218. RXN-22619
   a [2-Cys peroxiredoxin] with reduced L-cysteine residues + hydrogen peroxide → a [2-Cys peroxiredoxin] with hydroxylated L-cysteine + H2O  (cytosol)

219. RXN-20692
   a [2-Cys peroxiredoxin] with a disulfide bond + a reduced → a [2-Cys peroxiredoxin] with reduced L-cysteine residues + an oxidized  (cytosol)

220. RXN-20689
   a [lipoyl-carrier protein]-N6-[(R)-dihydrolipoyl]-L-lysine + a [2-Cys peroxiredoxin] with a disulfide bond → a [lipoyl-carrier protein]-N6-[(R)-lipoyl]-L-lysine + a [2-Cys peroxiredoxin] with reduced L-cysteine residues  (cytosol)

221. RXN-15341
   3-(N-morpholino)propanesulfonate + FMNH2 + dioxygen → 3-(N-morpholino)propanal + sulfite + H2O + FMN + 2 H+  (cytosol)
   Genes: (bin_038_contig2_58590_59735_-) or (bin_038_contig11_36680_37843_-)

222. FMNH2-dependent monooxygenase (RXN-13418)
   isethionate + FMNH2 + dioxygen → glycolaldehyde + sulfite + H2O + FMN + 2 H+  (cytosol)
   Genes: (bin_038_contig11_36680_37843_-) or (bin_038_contig2_58590_59735_-)

223. pyrimidine oxygenase (RXN-12886)
   thymine + dioxygen + FMNH2 + NADH → (Z)-2-methylureidoacrylate + H2O + FMN + NAD+ + H+  (cytosol)
   Genes: bin_038_contig2_114798_115889_-

224. (Z)-2-methylureidoacrylate peracid amidohydrolase (RXN-12895)
   (Z)-2-methylureidoacrylate + H2O + H+ → (Z)-2-methylaminoacrylate + CO2 + ammonium  (cytosol)
   Genes: bin_038_contig2_114088_114798_-

225. (Z)-2-methylureidoacrylate-peracid amidohydrolase (RXN-12896)
   (Z)-2-methylureidoacrylate + H2O → (Z)-2-methylaminoacrylate + carbamate + H+  (cytosol)

226. ATP:carbamate phosphotransferase (RXN-14196)
   carbamate + ATP ⇌ carbamoyl phosphate + ADP  (cytosol)

227. RXN-17753
   carbamoyl phosphate → cyanate + phosphate + H+  (cytosol)

228. pyrimidine oxygenase (RXN0-6444)
   uracil + dioxygen + FMNH2 + NADH → (Z)-3-ureidoacrylate + FMN + H2O + NAD+ + H+  (cytosol)
   Genes: bin_038_contig2_114798_115889_-

229. (Z)-3-ureidoacrylate peracid amidohydrolase (RXN-12894)
   (Z)-3-ureidoacrylate + H2O + H+ → (Z)-3-aminoacrylate + CO2 + ammonium  (cytosol)
   Genes: bin_038_contig2_114088_114798_-

230. R09983 (RXN0-6452)
   H+ + (Z)-3-aminoacrylate + H2O → 3-oxopropanoate + ammonium  (cytosol)

231. peroxyureidoacrylate/ureidoacrylate amidohydrolase (RXN0-6460)
   (Z)-3-ureidoacrylate + H2O → (Z)-3-aminoacrylate + carbamate + H+  (cytosol)

232. RXN-22443
   FMNH2 + dioxygen → FMN-N5-peroxide + 2 H+  (cytosol)

233. RXN-20708
   thymine + FMN-N5-peroxide → (Z)-2-methylureidoacrylate + FMN-N5-oxide  (cytosol)

234. RXN-20706
   FMN-N5-oxide + NADH + H+ → FMN + NAD+ + H2O  (cytosol)

235. RXN-20707
   uracil + FMN-N5-peroxide → (Z)-3-ureidoacrylate + FMN-N5-oxide  (cytosol)

236. RXN1YI0-23
   4 H+ [extracellular] + dioxygen [extracellular] + 2 a plastoquinol [cytosol] → 4 H+ [cytosol] + 2 H2O [extracellular] + 2 a plastoquinone [cytosol]

237. RXN1YI0-16
   H+ [extracellular] + NADH [extracellular] + a plastoquinone [cytosol] → NAD+ [extracellular] + a plastoquinol [cytosol]
   Genes: bin_038_contig2_96376_96996_-

238. RXN-12648 (RXN-15447)
   a plastoquinone [cytosol] + 2 e- [cytosol] + 2 H+ [extracellular] → a plastoquinol [cytosol]

239. RXN1YI0-14
   succinate [extracellular] + a plastoquinone [cytosol] → fumarate [extracellular] + a plastoquinol [cytosol]
   Genes: bin_038_contig2_272723_275503_+

240. RXN1YI0-24
   fumarate [extracellular] + 2 H+ [extracellular] + 2 e- [cytosol] → succinate [extracellular]

241. NAD(P)+-independent quinate dehydrogenase (1.1.99.25-RXN)
   L-quinate + a quinone ⇌ 3-dehydroquinate + a quinol  (cytosol)
   Genes: (bin_038_contig25_93799_94248_-) or (bin_038_contig25_94652_96160_-) or (bin_038_contig25_94302_94667_-)

242. SHIKIMATE-PQQ-RXN
   shikimate + a quinone ⇌ 3-dehydroshikimate + a quinol  (cytosol)
   Genes: (bin_038_contig25_93799_94248_-) or (bin_038_contig25_94652_96160_-) or (bin_038_contig25_94302_94667_-)

243. 16S rRNA (cytosine967-C5)-methyltransferase (RXN-11591)
   S-adenosyl-L-methionine + a cytosine967 in 16S rRNA → a 5-methylcytosine967 in 16S rRNA + S-adenosyl-L-homocysteine + H+  (cytosol)
   Genes: (bin_038_contig44_100572_100811_-) or (bin_038_contig44_100834_100959_-) or (bin_038_contig44_100964_101194_-) or (bin_038_contig44_100373_100534_-) or (bin_038_contig44_101293_101583_-)

244. 1,3-diphosphoglycerate phosphatase (ACYLPHOSPHATASE-RXN)
   H2O + an acyl phosphate ⇌ phosphate + a carboxylate + H+  (cytosol)
   Genes: bin_038_contig2_90971_91249_+

245. acyl-[acyl-carrier protein]:O-(2-acyl-sn-glycero-3-phospho)-ethanolamine O-acyltransferase (ACYLGPEACYLTRANS-RXN)
   an acyl-[acyl-carrier protein] + a 1-lysophosphatidylethanolamine ⇌ a soluble [acyl-carrier protein] + a phosphatidylethanolamine  (cytosol)
   Genes: (bin_038_contig24_65207_66043_-) or (bin_038_contig24_64593_65324_-) or (bin_038_contig24_65916_66770_-)

246. acyl-[acyl-carrier-protein] synthetase  (n-C16:0) (RXN-13267)
   palmitate + a soluble [acyl-carrier protein] + ATP → a palmitoyl-[acp] + AMP + diphosphate  (cytosol)
   Genes: (bin_038_contig24_65207_66043_-) or (bin_038_contig24_64593_65324_-) or (bin_038_contig24_65916_66770_-)

247. RXN-22250
   a palmitoyl-[acp] + α-Kdo-(2->4)-α-Kdo-(2->6)-lipid IVA (P. gingivalis) → P. gingivalis Kdo2-lipid A (penta-acylated, bis-phosphorylated) + a soluble [acyl-carrier protein]  (cytosol)
   Genes: bin_038_contig2_162016_162939_-

248. acyl-[acyl-carrier-protein] synthetase (n-C14:0) (RXN-13266)
   tetradecanoate + a soluble [acyl-carrier protein] + ATP → a myristoyl-[acp] + AMP + diphosphate  (cytosol)
   Genes: (bin_038_contig24_65207_66043_-) or (bin_038_contig24_64593_65324_-) or (bin_038_contig24_65916_66770_-)

249. RXN2DNV-7
   a myristoyl-[acp] + α-Kdo-(2->4)-α-Kdo-(2->6)-(octadecanoyl)-lipid IVA (H. pylori) → α-D-Kdo-(2→4)-α-D-Kdo-(2→6)-lipid A (H. pylori) + a soluble [acyl-carrier protein]  (cytosol)
   Genes: bin_038_contig11_93251_94105_+

250. acyl-ACP synthetase (ACYLACPSYNTH-RXN)
   a long-chain fatty acid + a soluble [acyl-carrier protein] + ATP → a long-chain fatty acyl-[acyl-carrier protein] + AMP + diphosphate  (cytosol)
   Genes: (bin_038_contig24_65207_66043_-) or (bin_038_contig24_64593_65324_-) or (bin_038_contig24_65916_66770_-)

251. palmitoleoyl ACP-dependent acyltransferase (PALMITOTRANS-RXN)
   a palmitoleoyl-[acp] + α-Kdo-(2->4)-α-Kdo-(2->6)-lipid IVA (E. coli) ⇌ Kdo2-(palmitoleoyl)-lipid IVA + a soluble [acyl-carrier protein]  (cytosol)
   Genes: bin_038_contig2_162016_162939_-

252. MYRPALMTRAN-RXN
   a myristoyl-[acp] + Kdo2-(palmitoleoyl)-lipid IVA ⇌ (Kdo)2-lipid A, cold adapted + a soluble [acyl-carrier protein]  (cytosol)
   Genes: bin_038_contig11_93251_94105_+

253. MYRISTOYLACYLTRAN-RXN
   a myristoyl-[acp] + α-Kdo-(2->4)-α-Kdo-(2->6)-(lauroyl)-lipid IVA (E. coli) ⇌ α-D-Kdo-(2→4)-α-D-Kdo-(2→6)-lipid A (E. coli) + a soluble [acyl-carrier protein]  (cytosol)
   Genes: bin_038_contig11_93251_94105_+

254. AHL synthase (2.3.1.184-RXN)
   S-adenosyl-L-methionine + an acyl-[acyl-carrier protein] ⇌ a soluble [acyl-carrier protein] + S-methyl-5'-thioadenosine + an N-acyl-L-homoserine lactone + H+  (cytosol)
   Genes: bin_038_contig2_122325_122939_+

255. Acyl-homoserine-lactone synthase (RXN-10020)
   S-adenosyl-L-methionine + a 3-oxooctanoyl-[acp] ⇌ a soluble [acyl-carrier protein] + S-methyl-5'-thioadenosine + AAI-1 + H+  (cytosol)
   Genes: bin_038_contig2_122325_122939_+

256. N-butyryl-L-homoserine lactone synthase (RXN-10024)
   S-adenosyl-L-methionine + a butanoyl-[acp] ⇌ a soluble [acyl-carrier protein] + S-methyl-5'-thioadenosine + PAI-1-2 + H+  (cytosol)
   Genes: bin_038_contig2_122325_122939_+

257. N-(3-oxo-dodecanoyl)-L-homoserine lactone synthase (RXN-10023)
   S-adenosyl-L-methionine + a 3-oxododecanoyl-[acp] ⇌ a soluble [acyl-carrier protein] + S-methyl-5'-thioadenosine + PAI-1 + H+  (cytosol)
   Genes: bin_038_contig2_122325_122939_+

258. Acyl-homoserine-lactone synthase (RXN-10026)
   S-adenosyl-L-methionine + a (3R)-3-hydroxybutanoyl-[acp] ⇌ a soluble [acyl-carrier protein] + S-methyl-5'-thioadenosine + HAI-1 + H+  (cytosol)
   Genes: bin_038_contig2_122325_122939_+

259. Acyl-homoserine-lactone synthase (RXN-10022)
   S-adenosyl-L-methionine + a 3-oxohexanoyl-[acp] ⇌ a soluble [acyl-carrier protein] + S-methyl-5'-thioadenosine + VAI-1 + H+  (cytosol)
   Genes: bin_038_contig2_122325_122939_+

260. Acyl-homoserine-lactone synthase (RXN-10025)
   S-adenosyl-L-methionine + an octanoyl-[acp] ⇌ a soluble [acyl-carrier protein] + S-methyl-5'-thioadenosine + VAI-1-2 + H+  (cytosol)
   Genes: bin_038_contig2_122325_122939_+

261. 4-amino-4-deoxy-L-arabinose lipid A transferase (RXN0-2001)
   4-amino-4-deoxy-α-L-arabinopyranosyl ditrans,octacis-undecaprenyl phosphate + α-D-Kdo-(2→4)-α-D-Kdo-(2→6)-lipid A (E. coli) → α-Kdo-(2→4)-α-Kdo-(2→6)-[P4'-α-L-ara4N]-lipid A (E. coli) + di-trans,octa-cis-undecaprenyl phosphate  (cytosol)
   Genes: (bin_038_contig25_49554_49940_+) or (bin_038_contig25_49927_51255_+)

262. UDP-N-acetylmuramoyl-L-alanyl-D-glutamyl-meso-2,6-diaminopimelyl-D-alanyl-D-alanine:undecaprenyl-phosphate transferase (PHOSNACMURPENTATRANS-RXN)
   UDP-N-acetyl-α-D-muramoyl-L-alanyl-γ-D-glutamyl-meso-2,6-diaminopimeloyl-D-alanyl-D-alanine + di-trans,octa-cis-undecaprenyl phosphate → Und-PP-Mur2Ac-L-Ala-γ-D-Glu-DAP-D-Ala-D-Ala + UMP  (cytosol)
   Genes: (bin_038_contig44_87139_87402_-) or (bin_038_contig44_86443_86967_-) or (bin_038_contig2_144695_145270_+) or (bin_038_contig44_86985_87188_-)

263. UDP-N-acetyl-D-glucosamine:N-acetylmuramoyl-L-alanyl-D-glutamyl-meso-2,6-diaminopimelyl-D-alanyl-D-alanine-diphosphoundecaprenol 4-β-N-acetylglucosaminlytransferase (NACGLCTRANS-RXN)
   Und-PP-Mur2Ac-L-Ala-γ-D-Glu-DAP-D-Ala-D-Ala + UDP-N-acetyl-α-D-glucosamine ⇌ H+ + β-D-GlcNAc-(1→4)-Mur2Ac(oyl-L-Ala-γ-D-Glu-DAP-D-Ala-D-Ala)-PP-Und + UDP  (cytosol)
   Genes: bin_038_contig44_83905_84999_-

264. RXN-11347
   UDP-N-acetyl-α-D-muramoyl-L-alanyl-γ-D-glutamyl-L-lysyl-D-alanine + di-trans,octa-cis-undecaprenyl phosphate ⇌ Und-PP-Mur2Ac-L-Ala-γ-D-Glu-L-Lys-D-Ala + UMP  (cytosol)
   Genes: (bin_038_contig44_87139_87402_-) or (bin_038_contig44_86443_86967_-) or (bin_038_contig2_144695_145270_+) or (bin_038_contig44_86985_87188_-)

265. RXN-11346
   Und-PP-Mur2Ac-L-Ala-γ-D-Glu-L-Lys-D-Ala + UDP-N-acetyl-α-D-glucosamine ⇌ H+ + Und-PP-β-D-GlcNAc-(1→4)-Mur2Ac-L-Ala-γ-D-Glu-L-Lys-D-Ala + UDP  (cytosol)
   Genes: bin_038_contig44_83905_84999_-

266. MraY transferase (RXN-8975)
   UDP-N-acetyl-α-D-muramoyl-L-alanyl-γ-D-glutamyl-L-lysyl-D-alanyl-D-alanine + di-trans,octa-cis-undecaprenyl phosphate ⇌ Und-PP-Mur2Ac-L-Ala-γ-D-Glu-L-Lys-D-Ala-D-Ala + UMP  (cytosol)
   Genes: (bin_038_contig44_87139_87402_-) or (bin_038_contig44_86443_86967_-) or (bin_038_contig2_144695_145270_+) or (bin_038_contig44_86985_87188_-)

267. MurG transferase (RXN-8976)
   Und-PP-Mur2Ac-L-Ala-γ-D-Glu-L-Lys-D-Ala-D-Ala + UDP-N-acetyl-α-D-glucosamine ⇌ H+ + Und-PP-β-D-GlcNAc-(1->4)-MurNAc-L-Ala-γ-D-Glu-L-Lys-D-Ala-D-Ala + UDP  (cytosol)
   Genes: bin_038_contig44_83905_84999_-

268. RXN-22610
   UDP-N-acetyl-α-D-muramoyl-L-alanyl-γ-D-glutamyl-meso-2,6-diaminopimeloyl-D-alanyl-D-lactate + di-trans,octa-cis-undecaprenyl phosphate → Und-PP-Mur2Ac-L-Ala-γ-D-Glu-DAP-D-Ala-D-Lac + UMP  (cytosol)
   Genes: (bin_038_contig44_87139_87402_-) or (bin_038_contig44_86443_86967_-) or (bin_038_contig2_144695_145270_+) or (bin_038_contig44_86985_87188_-)

269. RXN-22611
   Und-PP-Mur2Ac-L-Ala-γ-D-Glu-DAP-D-Ala-D-Lac + UDP-N-acetyl-α-D-glucosamine → β-D-GlcNAc-(1→4)-Mur2Ac(oyl-L-Ala-γ-D-Glu-DAP-D-Ala-D-Lac)-PP-Und + UDP + H+  (cytosol)
   Genes: bin_038_contig44_83905_84999_-

270. RXN-22613
   β-D-GlcNAc-(1→4)-Mur2Ac(oyl-L-Ala-γ-D-Glu-DAP-D-Ala-D-Lac)-PP-Und + H2O → ditrans,octacis-undecaprenyldiphospho-N-acetyl-(N-acetylglucosaminyl)muramate + L-alanyl-γ-D-glutamyl-meso-2,6-diaminopimeloyl-D-alanyl-D-lactate + H+  (cytosol)
   Genes: (bin_038_contig43_53827_54246_+) or (bin_038_contig25_62032_62910_+) or (bin_038_contig11_34798_35580_+)

271. RXN0-7012
   a phosphatidylethanolamine + a phosphatidylglycerol ⇌ a cardiolipin + ethanolamine  (cytosol)
   Genes: (bin_038_contig2_126472_126729_+) or (bin_038_contig2_126180_126509_+)

272. cardiolipin synthase (CARDIOLIPSYN-RXN)
   2 a phosphatidylglycerol ⇌ a cardiolipin + glycerol  (cytosol)
   Genes: (bin_038_contig2_126180_126509_+) or (bin_038_contig2_126472_126729_+) or (bin_038_contig44_68002_69468_-) or (bin_038_contig2_153256_154623_+)

273. L-leucyl-tRNA:protein leucyltransferase (LEUCYLTRANSFERASE-RXN)
   an L-leucyl-[tRNALeu] + an N-terminal L-lysyl-[protein] ⇌ a [protein] N-terminal L-leucyl-L-lysine + a tRNALeu + H+  (cytosol)
   Genes: bin_038_contig2_889_1185_-

274. RXN-17848
   an L-phenylalanyl-[tRNAPhe] + an N-terminal L-lysyl-[protein] → L-phenylalanyl-L-lysyl-[protein] + a tRNAPhe + H+  (cytosol)
   Genes: bin_038_contig2_889_1185_-

275. RXN-19544
   S-(6-hydroxy-4-methylhexan-4-yl)-L-cysteine + H2O → 3-methyl-3-sulfanylhexan-1-ol + pyruvate + ammonium  (cytosol)
   Genes: (bin_038_contig44_242245_243111_-) or (bin_038_contig16_134070_135248_-) or (bin_038_contig41_239116_240312_-) or (bin_038_contig44_243122_243403_-)

276. (13E)-(15S)-11alpha,15-dihydroxy-9-oxoprost-13-enoate:NADP+ (1.1.1.197-RXN)
   prostaglandin E1 + NADP+ ⇌ 15-dehydro-prostaglandin E1 + NADPH + H+  (cytosol)
   Genes: (bin_038_contig6_1915257_1915760_+) or (bin_038_contig6_1914838_1915218_+)

277. type II site-specific deoxyribonuclease (3.1.21.4-RXN)
   a double stranded DNA + H2O → a double stranded DNA with 5'-terminal phosphate  (cytosol)
   Genes: bin_038_contig24_60243_60662_+

278. (5Z,13E)-(15S)-9alpha,11alpha,15-trihydroxyprosta-5,13- (PROSTAGLANDIN-E2-9-REDUCTASE-RXN)
   NADPH + prostaglandin E2 + H+ → prostaglandin F2α + NADP+  (cytosol)
   Genes: (bin_038_contig6_1915257_1915760_+) or (bin_038_contig6_1914838_1915218_+)

279. ALR3 (CARBONYL-REDUCTASE-NADPH-RXN)
   a secondary alcohol + NADP+ ⇌ a ketone + NADPH + H+  (cytosol)
   Genes: (bin_038_contig6_1915257_1915760_+) or (bin_038_contig6_1914838_1915218_+)

280. Pyrophosphate phosphohydrolase (INORGPYROPHOSPHAT-RXN)
   H2O + diphosphate → H+ + 2 phosphate  (cytosol)
   Genes: (bin_038_contig6_1450804_1451388_+) or (bin_038_contig6_1450212_1450823_+)

281. L-O-Phosphoserine phosphohydrolase (PSERPHOSPHA-RXN)
   L(or D)-O-phosphoserine + H2O + H+ → D-or-L-serine + phosphate  (cytosol)
   Genes: bin_038_contig16_88747_89757_+

282. biotin-[methylmalonyl-CoA-carboxyltransferase] ligase (6.3.4.9-RXN)
   an apo-[methylmalonyl-CoA:pyruvate carboxytransferase] + biotin + ATP → a holo-[methylmalonyl-CoA:pyruvate carboxytransferase] + diphosphate + AMP  (cytosol)
   Genes: (bin_038_contig6_1910697_1912112_-) or (bin_038_contig6_1912128_1912811_-)

283. Biotin:apo-[3-methylcrotonoyl-CoA:carbon-dioxide ligase (6.3.4.11-RXN)
   a [3-methylcrotonoyl-CoA-carboxylase]-L-lysine + biotin + ATP → a [methylcrotonoyl-CoA carboxylase]-biotin-N6-L-lysine + diphosphate + AMP + H+  (cytosol)
   Genes: (bin_038_contig6_1910697_1912112_-) or (bin_038_contig6_1912128_1912811_-)

284. Aminotransferase (RXN-15200)
   L-tyrosine + 3-phenyl-2-oxopropanoate ⇌ 3-(4-hydroxyphenyl)pyruvate + L-phenylalanine  (cytosol)
   Genes: (bin_038_contig6_1436035_1436298_-) or (bin_038_contig6_1434738_1436012_-) or (bin_038_contig2_48408_49598_-)

285. biotin-[propionyl-CoA-carboxylase (ATP-hydrolysing)] ligase (6.3.4.10-RXN)
   ATP + biotin + apo-[propionyl-CoA:carbon-dioxide ligase (ADP-forming)] → AMP + diphosphate + [propionyl-CoA:carbon-dioxide ligase (ADP-forming)]  (cytosol)
   Genes: (bin_038_contig6_1910697_1912112_-) or (bin_038_contig6_1912128_1912811_-)

286. 4-hydroxy-3-methoxycinnamoyl-sugar hydrolase (3.1.1.73-RXN)
   a feruloyl-polysaccharide + H2O → ferulate + a polysaccharide + H+  (cytosol)
   Genes: (bin_038_contig6_1897366_1899135_+) or (bin_038_contig6_335472_340730_+)

287. hydrogenobyrinic-acid-a,c-diamide:cobalt cobalt-ligase (ADP-forming) (R342-RXN)
   hydrogenobyrinate a,c-diamide + Co2+ + ATP + H2O → 3 H+ + cob(II)yrinate a,c-diamide + ADP + phosphate  (cytosol)
   Genes: (bin_038_contig43_29314_31290_+) or (bin_038_contig43_31360_32508_+)

288. RXN-20523
   a 1-acyl-2-arachidonoyl-sn-glycero-3-phospho-D-myo-inositol 4,5-bisphosphate + H2O → an 1-acyl-2-arachidonoyl-sn-glycerol + D-myo-inositol (1,4,5)-trisphosphate + H+  (cytosol)
   Genes: bin_038_contig6_1889780_1893265_-

289. RXN-20519
   2-arachidonoyl-sn-glycero-3-phospho-D-myo-inositol 4,5-bisphosphate + H2O → 2-arachidonoylglycerol + D-myo-inositol (1,4,5)-trisphosphate + H+  (cytosol)
   Genes: bin_038_contig6_1889780_1893265_-

290. Adrenodoxin reductase (FLAVONADPREDUCT-RXN)
   a reduced flavodoxin + NADP+ ⇌ an oxidized flavodoxin + NADPH + H+  (cytosol)
   Genes: bin_038_contig41_97901_98830_-

291. RXN-13334
   a 1-phosphatidyl-1D-myo-inositol 4-phosphate + H2O → a 1,2-diacyl-sn-glycerol + D-myo-inositol (1,4)-bisphosphate + H+  (cytosol)
   Genes: bin_038_contig6_1889780_1893265_-

292. oligosaccharide glycerophosphotransferase (PGLYCEROLTRANSI-RXN)
   a phosphatidylglycerol + an osmoregulated periplasmic glucan ⇌ an osmoregulated periplasmic glucan with phosphoglycerol substituent + a 1,2-diacyl-sn-glycerol + H+  (cytosol)
   Genes: bin_038_contig41_92537_94549_+

293. RXN-7795
   a 1-phosphatidyl-1D-myo-inositol + a dihydroceramide ⇌ an inositol phosphodihydroceramide + a 1,2-diacyl-sn-glycerol  (cytosol)

294. 1,2-diacylglycerol kinase (ambiguous) (DIACYLGLYKIN-RXN)
   ATP + a 1,2-diacyl-sn-glycerol → H+ + a phosphatidate + ADP  (cytosol)
   Genes: (bin_038_contig45_76541_76972_-) or (bin_038_contig45_75909_76544_-)

295. RXN-19772
   NADP+ [extracellular] + H+ [extracellular] + 2 e- [cytosol] → NADPH [extracellular]

296. phosphatidylglycerol-prolipoprotein diacylglyceryl transferase (RXN0-20)
   a [prolipoprotein]-L-cysteine + a phosphatidylglycerol → a [prolipoprotein]-S-1,2-diacyl-sn-glyceryl-L-cysteine + sn-glycerol 1-phosphate + H+  (cytosol)
   Genes: (bin_038_contig24_55755_56117_-) or (bin_038_contig24_56071_56637_-)

297. RXN-16261
   a 1-phosphatidyl-1D-myo-inositol + H2O → a 1,2-diacyl-sn-glycerol + 1D-myo-inositol 1-monophosphate + H+  (cytosol)
   Genes: bin_038_contig6_1889780_1893265_-

298. myo-Inositol 1-phosphate phosphahydrolase (RXN0-5408)
   H2O + 1D-myo-inositol 1-monophosphate → myo-inositol + phosphate  (cytosol)
   Genes: (bin_038_contig6_2026965_2027186_+) or (bin_038_contig6_2026168_2026920_+)

299. RXN-20538
   1-stearoyl-2-arachidonoyl-sn-glycero-3-phospho-1D-myo-inositol 4,5-biphosphate + H2O → 1-stearoyl-2-arachidonoyl-sn-glycerol + D-myo-inositol (1,4,5)-trisphosphate + H+  (cytosol)
   Genes: bin_038_contig6_1889780_1893265_-

300. RNase D (3.1.13.5-RXN)
   a tRNA precursor + H2O → a tRNA + a nucleoside 5'-monophosphate  (cytosol)
   Genes: (bin_038_contig11_126159_126359_+) or (bin_038_contig11_126982_127281_+) or (bin_038_contig11_126340_126687_+) or (bin_038_contig11_126711_126929_+)

301. RXN-22713
   chorismate + ammonia + H+ → 4-amino-4-deoxychorismate + H2O  (cytosol)

302. RXN-22366
   ATP [cytosol] + an arsenite-[ArsD arsenite metallochaperone] complex [cytosol] + 4 H2O [cytosol] → ADP [cytosol] + phosphate [cytosol] + arsenous acid [extracellular] + an [ArsD arsenite metallochaperone] [cytosol] + H+ [cytosol]
   Genes: (bin_038_contig6_1872524_1872787_+) or (bin_038_contig6_1871577_1872425_+)

303. inositol phosphoceramide synthase (RXN-21845)
   a 1-phosphatidyl-1D-myo-inositol + a ceramide → a 1,2-diacyl-sn-glycerol + an inositol-phosphoceramide  (cytosol)
   Genes: bin_038_contig6_1358438_1359979_+

304. L-Pipecolate:oxygen 1,6-oxidoreductase (L-PIPECOLATE-OXIDASE-RXN)
   L-pipecolate + dioxygen → H+ + 1-piperideine 6-carboxylate + hydrogen peroxide  (cytosol)
   Genes: (bin_038_contig16_336711_337562_-) or (bin_038_contig6_614826_616127_-) or (bin_038_contig16_336205_336477_-)

305. 2-Aminoadipate 6-semialdehyde (RXN-8173)
   (S)-2-amino-6-oxohexanoate ⇌ 1-piperideine 6-carboxylate + H2O + H+  (cytosol)

306. Glycocholate amidohydrolase (CHOLOYLGLYCINE-HYDROLASE-RXN)
   glycocholate + H2O ⇌ cholate + glycine  (cytosol)
   Genes: bin_038_contig41_84187_85140_+

307. RXN-17388
   glycochenodeoxycholate + H2O ⇌ chenodeoxycholate + glycine  (cytosol)
   Genes: bin_038_contig41_84187_85140_+

308. RXN-18819
   D-ribose + glycine → norfuraneol + 2 H2O + glycine  (cytosol)

309. RXN-9560
   norfuraneol + acetaldehyde → (2E)-2-ethylidene-4-hydroxy-5-methyl-3(2H)-furanone + H2O  (cytosol)

310. RXN-9559
   norfuraneol + formaldehyde → 4-hydroxy-5-methyl-2-methylene-3(2H)-furanone + H2O  (cytosol)

311. 23S rRNA pseudouridine955/2504/2580 synthase (RXN-11838)
   uridine955/2504/2580 in 23S rRNA → a pseudouridine955/2504/2580 in 23S rRNA  (cytosol)
   Genes: (bin_038_contig2_192650_193120_+) or (bin_038_contig2_192328_192642_+) or (bin_038_contig2_192138_192431_+)

312. RXN-22389
   ATP [cytosol] + antimonous acid [cytosol] + H2O [cytosol] → ADP [cytosol] + phosphate [cytosol] + antimonous acid [extracellular] + H+ [cytosol]
   Genes: (bin_038_contig6_1872524_1872787_+) or (bin_038_contig6_1871577_1872425_+)

313. Sarcosine:oxygen oxidoreductase (demethylating) (SARCOX-RXN)
   dioxygen + H2O + sarcosine → glycine + formaldehyde + hydrogen peroxide  (cytosol)
   Genes: (bin_038_contig16_336711_337562_-) or (bin_038_contig6_614826_616127_-) or (bin_038_contig16_336205_336477_-)

314. S-(hydroxymethyl)glutathione synthase (RXN-2961)
   formaldehyde + glutathione → S-(hydroxymethyl)glutathione  (cytosol)

315. L-serine ammonia-lyase (4.3.1.17-RXN)
   L-serine → pyruvate + ammonium  (cytosol)
   Genes: (bin_038_contig11_118992_119654_-) or (bin_038_contig11_118289_119035_-)

316. RXN-14519
   S-adenosyl-L-methionine + 7-[(3S)-3-amino-3-carboxypropyl]-4-demethylwyosine37 in tRNAPhe → S-adenosyl-L-homocysteine + 7-[(3S)-(3-amino-3-carboxypropyl)]-wyosine37 in tRNAPhe + H+  (cytosol)
   Genes: (bin_038_contig6_120019_120228_-) or (bin_038_contig16_335295_336155_+) or (bin_038_contig6_119278_119739_-)

317. D-aspartyl/L-isoaspartyl methyltransferase (2.1.1.77-RXN)
   S-adenosyl-L-methionine + a [protein]-L-β-isoaspartate → S-adenosyl-L-homocysteine + a protein L-β-isoaspartate α-methyl ester  (cytosol)
   Genes: (bin_038_contig24_5228_5620_-) or (bin_038_contig24_4993_5181_-)

318. E. coli exonuclease V (RXN0-2605)
   a double stranded DNA + H2O → a 5'-phosphooligonucleotide  (cytosol)
   Genes: (bin_038_contig44_3273_4628_-) or (bin_038_contig24_50428_51150_-) or (bin_038_contig24_47466_48701_-) or (bin_038_contig44_4585_5508_-) or (bin_038_contig24_45505_45885_-) or (bin_038_contig24_52342_52845_-) or (bin_038_contig24_49820_50164_-) or (bin_038_contig14_18092_19489_-) or (bin_038_contig24_48835_49527_-) or (bin_038_contig24_50166_50453_-) or (bin_038_contig24_49567_49830_-) or (bin_038_contig14_19528_20310_-) or (bin_038_contig24_51134_51751_-) or (bin_038_contig24_45976_47469_-)

319. adenosine deaminase (ADDALT-RXN)
   2'-deoxyadenosine + H2O + H+ → 2'-deoxyinosine + ammonium  (cytosol)
   Genes: (bin_038_contig6_1094839_1095336_+) or (bin_038_contig6_1095582_1095914_+) or (bin_038_contig6_1095359_1095598_+) or (bin_038_contig6_1735541_1736953_-) or (bin_038_contig6_1734805_1735056_-) or (bin_038_contig6_1339669_1341000_-) or (bin_038_contig6_1735100_1735396_-)

320. RNase E (3.1.26.12-RXN)
   RNase E degradation substrate mRNA + H2O → an mRNA fragment  (cytosol)
   Genes: (bin_038_contig2_188108_189340_-) or (bin_038_contig2_189517_191565_-)

321. 2-chloroacrylate reductase (RXN-15138)
   (S)-2-chloropropanoate + H2O → (R)-lactate + chloride + H+  (cytosol)
   Genes: bin_038_contig11_46109_46777_+

322. RXN0-6523
   RNase G degradation substrate mRNA + H2O → 2 an mRNA fragment  (cytosol)
   Genes: (bin_038_contig2_188108_189340_-) or (bin_038_contig2_189517_191565_-)

323. RXN-16317
   ATP + a [mitogen-activated protein kinase]-L-tyrosine ⇌ a [mitogen-activated protein kinase] L-tyrosine phosphate + ADP + H+  (cytosol)
   Genes: (bin_038_contig6_1334320_1334991_-) or (bin_038_contig6_1334995_1335579_-)

324. 2.7.11.13-RXN (2.7.12.2-RXN)
   ATP + a [mitogen-activated protein kinase]-L-threonine ⇌ a [mitogen-activated protein kinase] L-threonine phosphate + ADP + H+  (cytosol)
   Genes: (bin_038_contig6_1334320_1334991_-) or (bin_038_contig6_1334995_1335579_-)

325. RXN0-6522
   a 9S rRNA + 2 H2O → a 5S rRNA + 2 an rRNA fragment  (cytosol)
   Genes: (bin_038_contig2_188108_189340_-) or (bin_038_contig2_189517_191565_-)

326. RXN-7919
   S-(2-hydroxyacyl)glutathione + H2O → glutathione + a 2-hydroxy carboxylate + H+  (cytosol)
   Genes: (bin_038_contig6_1627753_1627887_-) or (bin_038_contig6_1628226_1628459_-) or (bin_038_contig2_47736_48365_+)

327. RXN-19611
   glutathione + 2,2-dichloroacetate → S-(2-chlorocarboxymethyl)-glutathione + chloride + H+  (cytosol)
   Genes: (bin_038_contig6_245444_245878_-) or (bin_038_contig6_768910_769605_-) or (bin_038_contig6_1702382_1702744_-) or (bin_038_contig6_245065_245334_-)

328. RXN-19612
   S-(2-chlorocarboxymethyl)-glutathione + H2O → glyoxylate + glutathione + chloride + H+  (cytosol)

329. RXN-18406
   2,3,5-trichloro-6-(glutathion-S-yl)-hydroquinone + glutathione → 2,3,6-trichlorohydroquinone + glutathione disulfide + H+  (cytosol)
   Genes: bin_038_contig6_573242_574279_-

330. RXN-18402
   2-(glutathion-S-yl)-hydroquinone + glutathione → hydroquinone + glutathione disulfide  (cytosol)
   Genes: bin_038_contig6_573242_574279_-

331. Hydroquinone:oxygen oxidoreductase (RXN-18851)
   2 hydroquinone + dioxygen → 2 1,4-benzoquinone + 2 H2O  (cytosol)
   Genes: bin_038_contig6_2259000_2260211_+

332. RXN0-7010
   6-(glutathion-S-yl)-2-methylhydroquinone + glutathione → toluquinol + glutathione disulfide  (cytosol)
   Genes: bin_038_contig6_573242_574279_-

333. RXN-18403
   2,6-dichloro-3-(glutathion-S-yl)-hydroquinone + glutathione → H+ + 2,6-dichlorohydroquinone + glutathione disulfide  (cytosol)
   Genes: bin_038_contig6_573242_574279_-

334. RXN-20693
   2 glutathione + an organic hydroperoxide → glutathione disulfide + H2O + an alcohol  (cytosol)
   Genes: (bin_038_contig6_2245171_2245671_+) or (bin_038_contig25_80269_80733_+) or (bin_038_contig6_2244873_2245244_+)

335. (R)-S-Lactoylglutathione methylglyoxal-lyase (isomerizing) (GLYOXI-RXN)
   (R)-S-lactoylglutathione ⇌ methylglyoxal + glutathione  (cytosol)
   Genes: bin_038_contig44_139100_139489_+

336. RXN-17631
   methylglyoxal + a [protein]-L-lysine → an N6-(1-hydroxy-2-oxopropyl)-[protein]-L-lysine + H+  (cytosol)

337. S-(2-Hydroxyacyl)glutathione hydrolase (GLYOXII-RXN)
   (R)-S-lactoylglutathione + H2O → H+ + glutathione + (R)-lactate  (cytosol)
   Genes: (bin_038_contig6_1627753_1627887_-) or (bin_038_contig6_1628226_1628459_-) or (bin_038_contig2_47736_48365_+)